Alternate Carbon and Nitrogen source, Amines and Polyamines Metabolism in an organism or community that the file does not name
Subsystem of 428_or_mb1_mdr_rdr_dp_mb2_lib_bz_fix (JorgeAEP/JorgeEspejel_MasterThesis), a genome-scale metabolic model of an organism or community that the file does not name. It holds 9 reactions and 5 genes.
The model file names no subsystems; reactions are grouped by the subsystem or pathway that their identifiers have in BiGG, VMH, KEGG or MetaCyc, so a group may be only a fragment of its pathway.

- Choline sulfate + H2O -> Choline + H+ + Sulfate in the cytosol. CHOLINE-SULFATASE-RXN (EC 3.1.6.6), no gene assigned.
- L-Carnitine + NAD+ -> 3 dehydrocarnitine + H+ + NADH in the cytosol. Carnitine 3 dehydrogenase, encoded by IHNGAE_04580.
- 3 dehydrocarnitine + Succinyl-CoA -> 3 dehydrocarnitine coenzyme A + Succinate in the cytosol. 3 oxoacid CoA transferase  Succinyl CoA dehydrocarnitine, no gene assigned.
- CoA + 3 dehydrocarnitine coenzyme A <-> Acetyl-CoA + Glycine betaine coenzyme A in the cytosol. Glycine betaine CoA C acetyltransferase, encoded by IHNGAE_03079 or IHNGAE_03284 or IHNGAE_04582.
- Glycine betaine coenzyme A + H2O -> CoA + Glycine betaine + H+ in the cytosol. Glycine betaine CoA thioesterase, no gene assigned.
- Glycine betaine + H2O + O2 -> N,N-Dimethylglycine + Formaldehyde + Hydrogen peroxide in the cytosol. Glycine betaine demethylase, no gene assigned.
- N,N-Dimethylglycine + H2O + NAD+ <-> Formaldehyde + H+ + NADH + Sarcosine in the cytosol. Dimethylglycine dehydrogenase, no gene assigned.
- O2 + Sarcosine + 5,6,7,8-Tetrahydrofolate -> Glycine + Hydrogen peroxide + 5,10-Methylenetetrahydrofolate in the cytosol. Sarcosine oxidase  tetrahydrofolate dependent, encoded by IHNGAE_04083.
- Gamma-glutamyl-gamma-butyraldehyde + H2O + NAD+ <-> Gamma-glutamyl-gamma aminobutyric acid + 2 H+ + NADH in the cytosol. Gamma glutamyl gamma aminobutyric acid dehydrogenase, no gene assigned.

Genes: IHNGAE_04580, IHNGAE_03079, IHNGAE_03284, IHNGAE_04582, IHNGAE_04083